One subsystem of 170187.11 (emmamglass/PATHGENN), a genome-scale metabolic model of Streptococcus pneumoniae TIGR4: 6 reactions and 15 genes.
The model file names no subsystems; reactions are grouped by the subsystem or pathway that their identifiers have in BiGG, VMH, KEGG or MetaCyc, so a group may be only a fragment of its pathway.
The model names genes by KEGG entries, such as spn:SP_1458. These are probably homologs, not this organism's own genes.

reaction | equation | compartment | EC | gene rule | PMID
Hydrogen selenide:NADP+ oxidoreductase | Selenite + 3 NADPH + 4 H+ <=> Selenide + 3 H2O + 3 NADP | cytosol | 1.8.1.-, 1.8.1.9 | spn:SP_1458 or sphe:GFH32_17950 or pasa:BAOM_2122 or msal:DSM43276_02439 or bprc:D521_1445 | -
methaneselenol:NADP+ oxidoreductase | Methylselenic acid + 2 NADPH + 3 H+ <=> Methaneselenol + 2 H2O + 2 NADP | cytosol | 1.8.1.9 | spn:SP_1458 or sphe:GFH32_17950 or pasa:BAOM_2122 or msal:DSM43276_02439 or bprc:D521_1445 | -
ATP:selenate adenylyltransferase | Selenate + ATP <=> PPi + Adenylylselenate | cytosol | 2.7.7.4 | rpe:RPE_1761 or gur:Gura_3828 or bvl:BF3285c1_0489 or fer:FNB15_04195 or bob:GN304_01215 or cfm:BJL90_12025 | -
O-phosphorylhomoserine phosphate-lyase (adding selenocysteine) | O-Phosphorylhomoserine + Selenocysteine <=> Selenocystathionine + Phosphate | cytosol | 2.5.1.48 | spn:SP_1525 | -
Selenocystathionine L-homocysteine-lyase (deaminating) | H2O + Selenocystathionine <=> NH3 + Pyruvate + Selenohomocysteine | cytosol | 4.4.1.8 | spn:SP_1524 | -
5-methyltetrahydropteroyltri-L-glutamate:L-selenohomocysteine Se-methyltransferase | Selenohomocysteine + 5-Methyltetrahydropteroyltri-L-glutamate <=> Tetrahydropteroyltri-L-glutamate + Selenomethionine | cytosol | 2.1.1.13, 2.1.1.14 | spn:SP_0585 or daa:AKL17_2636 | -

Genes: spn:SP_1458, sphe:GFH32_17950, pasa:BAOM_2122, msal:DSM43276_02439, bprc:D521_1445, rpe:RPE_1761, gur:Gura_3828, bvl:BF3285c1_0489, fer:FNB15_04195, bob:GN304_01215, cfm:BJL90_12025, spn:SP_0585, daa:AKL17_2636, spn:SP_1525, spn:SP_1524

Subsystem: Selenocompound metabolism